Transport [er, g] in Saccharomyces cerevisiae S288C
Subsystem of The Consensus Genome-Scale Metabolic Model of Yeast (hongzhonglu/digital_cell_course), a genome-scale metabolic model of Saccharomyces cerevisiae S288C. It holds 40 reactions.

1. ceramide-2' (sphinganine:n-C24:0OH) transport
   ceramide-2' (C24) [endoplasmic reticulum] ⇌ ceramide-2' (C24) [Golgi]
   Evidence: PMID 12484746

2. ceramide-2' (sphinganine:n-C26:0OH) transport
   ceramide-2' (C26) [endoplasmic reticulum] ⇌ ceramide-2' (C26) [Golgi]
   Evidence: PMID 12484746

3. ceramide-3 (Phytosphingosine:n-C24:0OH) transport
   ceramide-3 (C24) [endoplasmic reticulum] ⇌ ceramide-3 (C24) [Golgi]
   Evidence: PMID 12484746

4. ceramide-3 (Phytosphingosine:n-C26:0OH) transport
   ceramide-3 (C26) [endoplasmic reticulum] ⇌ ceramide-3 (C26) [Golgi]
   Evidence: PMID 12484746

5. ceramide transport
   ceramide-1 (C24) [Golgi] ⇌ ceramide-1 (C24) [endoplasmic reticulum]
   MetaNetX MNXR137412

6. ceramide transport
   ceramide-2 (C24) [Golgi] ⇌ ceramide-2 (C24) [endoplasmic reticulum]
   MetaNetX MNXR137414

7. ceramide transport
   ceramide-4 (C24) [Golgi] ⇌ ceramide-4 (C24) [endoplasmic reticulum]

8. ceramide transport
   ceramide-1 (C26) [Golgi] ⇌ ceramide-1 (C26) [endoplasmic reticulum]
   MetaNetX MNXR137413

9. ceramide transport
   ceramide-2 (C26) [Golgi] ⇌ ceramide-2 (C26) [endoplasmic reticulum]
   MetaNetX MNXR137415

10. ceramide transport
   ceramide-4 (C26) [Golgi] ⇌ ceramide-4 (C26) [endoplasmic reticulum]

11. IPC transport
   inositol-P-ceramide A (C24) [Golgi] ⇌ inositol-P-ceramide A (C24) [endoplasmic reticulum]

12. IPC transport
   inositol-P-ceramide B (C24) [Golgi] ⇌ inositol-P-ceramide B (C24) [endoplasmic reticulum]

13. IPC transport
   inositol-P-ceramide B' (C24) [Golgi] ⇌ inositol-P-ceramide B' (C24) [endoplasmic reticulum]

14. IPC transport
   inositol-P-ceramide C (C24) [Golgi] ⇌ inositol-P-ceramide C (C24) [endoplasmic reticulum]

15. IPC transport
   inositol-P-ceramide D (C24) [Golgi] ⇌ inositol-P-ceramide D (C24) [endoplasmic reticulum]

16. IPC transport
   inositol-P-ceramide A (C26) [Golgi] ⇌ inositol-P-ceramide A (C26) [endoplasmic reticulum]

17. IPC transport
   inositol-P-ceramide B (C26) [Golgi] ⇌ inositol-P-ceramide B (C26) [endoplasmic reticulum]

18. IPC transport
   inositol-P-ceramide B' (C26) [Golgi] ⇌ inositol-P-ceramide B' (C26) [endoplasmic reticulum]

19. IPC transport
   inositol-P-ceramide C (C26) [Golgi] ⇌ inositol-P-ceramide C (C26) [endoplasmic reticulum]

20. IPC transport
   inositol-P-ceramide D (C26) [Golgi] ⇌ inositol-P-ceramide D (C26) [endoplasmic reticulum]

21. M(IP)2C transport
   inositol phosphomannosylinositol phosphoceramide A (C24) [Golgi] ⇌ inositol phosphomannosylinositol phosphoceramide A (C24) [endoplasmic reticulum]

22. M(IP)2C transport
   inositol phosphomannosylinositol phosphoceramide B (C24) [Golgi] ⇌ inositol phosphomannosylinositol phosphoceramide B (C24) [endoplasmic reticulum]

23. M(IP)2C transport
   inositol phosphomannosylinositol phosphoceramide B' (C24) [Golgi] ⇌ inositol phosphomannosylinositol phosphoceramide B' (C24) [endoplasmic reticulum]

24. M(IP)2C transport
   inositol phosphomannosylinositol phosphoceramide C (C24) [Golgi] ⇌ inositol phosphomannosylinositol phosphoceramide C (C24) [endoplasmic reticulum]

25. M(IP)2C transport
   inositol phosphomannosylinositol phosphoceramide D (C24) [Golgi] ⇌ inositol phosphomannosylinositol phosphoceramide D (C24) [endoplasmic reticulum]

26. M(IP)2C transport
   inositol phosphomannosylinositol phosphoceramide A (C26) [Golgi] ⇌ inositol phosphomannosylinositol phosphoceramide A (C26) [endoplasmic reticulum]

27. M(IP)2C transport
   inositol phosphomannosylinositol phosphoceramide B (C26) [Golgi] ⇌ inositol phosphomannosylinositol phosphoceramide B (C26) [endoplasmic reticulum]

28. M(IP)2C transport
   inositol phosphomannosylinositol phosphoceramide B' (C26) [Golgi] ⇌ inositol phosphomannosylinositol phosphoceramide B' (C26) [endoplasmic reticulum]

29. M(IP)2C transport
   inositol phosphomannosylinositol phosphoceramide C (C26) [Golgi] ⇌ inositol phosphomannosylinositol phosphoceramide C (C26) [endoplasmic reticulum]

30. M(IP)2C transport
   inositol phosphomannosylinositol phosphoceramide D (C26) [Golgi] ⇌ inositol phosphomannosylinositol phosphoceramide D (C26) [endoplasmic reticulum]

31. MIPC transport
   mannosylinositol phosphorylceramide A (C24) [Golgi] ⇌ mannosylinositol phosphorylceramide A (C24) [endoplasmic reticulum]

32. MIPC transport
   mannosylinositol phosphorylceramide B (C24) [Golgi] ⇌ mannosylinositol phosphorylceramide B (C24) [endoplasmic reticulum]

33. MIPC transport
   mannosylinositol phosphorylceramide B' (C24) [Golgi] ⇌ mannosylinositol phosphorylceramide B' (C24) [endoplasmic reticulum]

34. MIPC transport
   mannosylinositol phosphorylceramide C (C24) [Golgi] ⇌ mannosylinositol phosphorylceramide C (C24) [endoplasmic reticulum]

35. MIPC transport
   mannosylinositol phosphorylceramide D (C24) [Golgi] ⇌ mannosylinositol phosphorylceramide D (C24) [endoplasmic reticulum]

36. MIPC transport
   mannosylinositol phosphorylceramide A (C26) [Golgi] ⇌ mannosylinositol phosphorylceramide A (C26) [endoplasmic reticulum]

37. MIPC transport
   mannosylinositol phosphorylceramide B (C26) [Golgi] ⇌ mannosylinositol phosphorylceramide B (C26) [endoplasmic reticulum]

38. MIPC transport
   mannosylinositol phosphorylceramide B' (C26) [Golgi] ⇌ mannosylinositol phosphorylceramide B' (C26) [endoplasmic reticulum]

39. MIPC transport
   mannosylinositol phosphorylceramide C (C26) [Golgi] ⇌ mannosylinositol phosphorylceramide C (C26) [endoplasmic reticulum]

40. MIPC transport
   mannosylinositol phosphorylceramide D (C26) [Golgi] ⇌ mannosylinositol phosphorylceramide D (C26) [endoplasmic reticulum]